# Sulfur Metabolism (Butanesulfonate) (SMP0442465)

Organism: Bacteroides sp. 3_1_33FAA
Category: Metabolite Pathway / Metabolic
Propagated by homology from SMP0000940

## Description
The sulfur metabolism pathway starts in three possible ways. The first is the uptake of sulfate through an active transport reaction via a sulfate transport system containing an ATP-binding protein which hydrolyses ATP. Sulfate is converted by the sulfate adenylyltransferase enzymatic complex to adenosine phosphosulfate through the addition of adenine from a molecule of ATP, along with one phosphate group. Adenosine phosphosulfate is further converted to phoaphoadenosine phosphosulfate through an ATP hydrolysis and dehydrogenation reaction by the adenylyl-sulfate kinase. Phoaphoadenosine phosphosulfate is finally dehydrogenated and converted to sulfite by phosphoadenosine phosphosulfate reductase. This reaction requires magnesium, and adenosine 3',5'-diphosphate is the bi-product. A thioredoxin is also oxidized. Sulfite can also be produced from the dehydrogenation of cyanide along with the conversion of thiosulfate to thiocyanate by the thiosulfate sulfurtransferase enzymatic complex. Sulfite next undergoes a series of reactions that lead to the production of pyruvic acid, which is a precursor for pathways such as gluconeogenesis. The first reaction in this series is the conversion of sulfite to hydrogen sulfide through hygrogenation and the deoxygenation of sulfite to form a water molecule. The reaction is catalyzed by the sulfite reductase [NADPH] flavoprotein alpha and beta components. Siroheme, 4Fe-4S, flavin mononucleotide, and FAD function as cofactors or prosthetic groups. Hydrogen sulfide next undergoes dehydrogenation in a reversible reaction to form L-Cysteine and acetic acid, via the cysteine synthase complex and the coenzyme pyridoxal 5'-phosphate. L-Cysteine is dehydrogenated and converted to 2-aminoacrylic acid (a bronsted acid) and hydrogen sulfide(which may be reused) by a larger enzymatic complex composed of cysteine synthase A/B, protein malY, cystathionine-β-lyase, and tryptophanase, along with the coenzyme pyridoxal 5'-phosphate. 2-aminoacrylic acid isomerizes to 2-iminopropanoate, which along with a water molecule and a hydrogen ion is lastly converted to pyruvic acid and ammonium in a spontaneous fashion. The second possible initial starting point for sulfur metabolism is the import of taurine(an alternate sulfur source) into the cytoplasm via the taurine ABC transporter complex. Taurine, oxoglutaric acid, and oxygen are converted to sulfite by the alpha-ketoglutarate-dependent taurine dioxygenase. Carbon dioxide, succinic acid, and aminoacetaldehyde are bi-products of this reaction. Sulfite next enters pyruvic acid synthesis as already described. The third variant of sulfur metabolism starts with the import of an alkyl sulfate, in this case 1-butanesulfonate, into the cytoplasm via an aliphatic sulfonate ABC transporter complex which hydrolyses ATP. 1-butanesulfonate is dehydrogenated and along with oxygen is converted to sulfite and betaine aldehyde by the FMNH2-dependent alkanesulfonate monooxygenase enzyme. Water and flavin mononucleotide(which is used in a subsequent reaction as a prosthetic group) are also produced. Sulfite is next converted to pyruvic acid by the process already described.